One subsystem of Phyllobacterium_sp_MAG_01_testmultiplegenomes (TheMEMOLab/SalmonMicrobialGenomeAtlas_SMGA), a genome-scale metabolic model of an organism or community that the file does not name: 30 reactions and 26 genes.
The model file names no subsystems; reactions are grouped by the subsystem or pathway that their identifiers have in BiGG, VMH, KEGG or MetaCyc, so a group may be only a fragment of its pathway.

1. 5 aminolevulinate hydro lyase adding 5 aminolevulinate and cyclizing porphobilinogen forming, EC 4.2.1.24
   2 5-Amino-4-oxopentanoate -> 2 H2O + H+ + Porphobilinogen  (cytosol)
   Genes: Phyllobacterium_sp._MAG_01__testmultiplegenomes.RAST.CDS.1263

2. porphobilinogen 4 2 carboxyethyl 3 carboxymethylpyrrol 2 ylmethyltransferase hydrolysing, EC 2.5.1.61, 4.3.1.8
   H2O + 4 Porphobilinogen -> 4 Ammonium + Hydroxymethylbilane  (cytosol)
   Genes: unknown gene

3. Hydroxymethylbilane hydro lyasecyclizing, EC 4.2.1.75
   Hydroxymethylbilane -> H2O + Uroporphyrinogen III  (cytosol)
   Genes: unknown gene

4. FeII oxygen oxidoreductase, EC 1.16.3.1
   4 H+ + O2 + 4 Fe2+ -> 2 H2O + 4 Iron (Fe3+)  (cytosol)
   Genes: Phyllobacterium_sp._MAG_01__testmultiplegenomes.RAST.CDS.143

5. protoheme ferro lyase protoporphyrin forming, EC 4.99.1.1
   Fe2+ + Protoporphyrin <-> 2 H+ + Protoheme  (cytosol)
   Genes: Phyllobacterium_sp._MAG_01__testmultiplegenomes.RAST.CDS.2620

6. protoheme IX farnesyltransferase, EC 2.5.1.-
   H2O + Protoheme + Farnesyl diphosphate -> H+ + Diphosphate + Heme O  (cytosol)
   Genes: Phyllobacterium_sp._MAG_01__testmultiplegenomes.RAST.CDS.3346

7. ATP cobIalamin Co beta adenosyltransferase, EC 2.5.1.17
   ATP + Cob(I)alamin -> Inorganic triphosphate + Adenosylcobalamin  (cytosol)
   Genes: Phyllobacterium_sp._MAG_01__testmultiplegenomes.RAST.CDS.2551 or Phyllobacterium_sp._MAG_01__testmultiplegenomes.RAST.CDS.1760

8. R05223, EC 2.7.8.26
   N1-(alpha-D-ribosyl)-5,6-dimethylbenzimidazole + Adenosine-GDP-cobinamide <-> H+ + GMP + Adenosylcobalamin  (cytosol)
   Genes: Phyllobacterium_sp._MAG_01__testmultiplegenomes.RAST.CDS.1394 or Phyllobacterium_sp._MAG_01__testmultiplegenomes.RAST.CDS.4240

9. S Adenosyl L methionine uroporphyrin III C methyltransferase, EC 1.3.1.76
   Nicotinamide adenine dinucleotide + Dihydrosirohydrochlorin -> 2 H+ + Nicotinamide adenine dinucleotide - reduced + Sirohydrochlorin  (cytosol)
   Genes: unknown gene

10. S Adenosyl L methionine uroporphyrin III C methyltransferase, EC 4.99.1.4
   Fe2+ + Sirohydrochlorin -> 2 H+ + Siroheme  (cytosol)
   Genes: unknown gene

11. S adenosyl L methionine precorrin 4 C20 methyltransferase, EC 2.1.1.130
   Dihydrosirohydrochlorin + S-Adenosyl-L-methionine <-> H+ + S-Adenosyl-L-homocysteine + Precorrin 3 A  (cytosol)
   Genes: Phyllobacterium_sp._MAG_01__testmultiplegenomes.RAST.CDS.4248

12. S adenosyl L methionine precorrin 3B C17 methyltransferase, EC 2.1.1.131
   S-Adenosyl-L-methionine + Precorrin 3B <-> 2 H+ + S-Adenosyl-L-homocysteine + Precorrin 4  (cytosol)
   Genes: Phyllobacterium_sp._MAG_01__testmultiplegenomes.RAST.CDS.1763 or Phyllobacterium_sp._MAG_01__testmultiplegenomes.RAST.CDS.4247

13. S adenosyl L methionine precorrin 4 C11 methyltransferase, EC 2.1.1.133
   S-Adenosyl-L-methionine + Precorrin 4 <-> H+ + S-Adenosyl-L-homocysteine + Precorrin 5  (cytosol)
   Genes: Phyllobacterium_sp._MAG_01__testmultiplegenomes.RAST.CDS.4243 or Phyllobacterium_sp._MAG_01__testmultiplegenomes.RAST.CDS.1764

14. S adenosyl L methionine cobalt precorrin 5B C1 methyltransferase, EC 2.1.1.195
   S-Adenosyl-L-methionine + copre5b <-> H+ + S-Adenosyl-L-homocysteine + Cobalt-precorrin 6  (cytosol)
   Genes: Phyllobacterium_sp._MAG_01__testmultiplegenomes.RAST.CDS.1766

15. precorrin 3A NADH oxygen oxidoreductase 20 hydroxylating, EC 1.14.13.83
   2 H+ + O2 + Nicotinamide adenine dinucleotide - reduced + Precorrin 3 A -> H2O + Nicotinamide adenine dinucleotide + Precorrin 3B  (cytosol)
   Genes: Phyllobacterium_sp._MAG_01__testmultiplegenomes.RAST.CDS.4250

16. Nicotinate nucleotide dimethylbenzimidazole phospho D ribosyltransferase, EC 2.4.2.21
   Nicotinate D-ribonucleotide + 5,6-Dimethylbenzimidazole <-> H+ + Nicotinate + N1-(5-Phospho-alpha-D-ribosyl)-5,6-dimethylbenzimidazole  (cytosol)
   Genes: Phyllobacterium_sp._MAG_01__testmultiplegenomes.RAST.CDS.4239 or Phyllobacterium_sp._MAG_01__testmultiplegenomes.RAST.CDS.1393

17. R04594, EC 3.1.3.73
   H2O + N1-(5-Phospho-alpha-D-ribosyl)-5,6-dimethylbenzimidazole -> Phosphate + N1-(alpha-D-ribosyl)-5,6-dimethylbenzimidazole  (cytosol)
   Genes: unknown gene

18. S Adenosyl L methionine 1 precorrin 6Y C5 15 methyltransferase C 12 decarboxylating, EC 2.1.1.132
   2 S-Adenosyl-L-methionine + Precorrin 6B -> 2 H+ + CO2 + 2 S-Adenosyl-L-homocysteine + Precorrin 8  (cytosol)
   Genes: Phyllobacterium_sp._MAG_01__testmultiplegenomes.RAST.CDS.4245

19. Precorrin 8X 11 12 methylmutase, EC 5.4.1.2, 5.4.99.61
   3 H+ + Precorrin 8 <-> Hydrogenobyrinate  (cytosol)
   Genes: Phyllobacterium_sp._MAG_01__testmultiplegenomes.RAST.CDS.4249

20. R05224, EC 6.3.5.9
   2 ATP + 2 H2O + 2 L-Glutamine + Hydrogenobyrinate -> 2 ADP + 2 Phosphate + 2 H+ + 2 L-Glutamate + Hydrogenobyrinate a,c diamide  (cytosol)
   Genes: Phyllobacterium_sp._MAG_01__testmultiplegenomes.RAST.CDS.1768 or Phyllobacterium_sp._MAG_01__testmultiplegenomes.RAST.CDS.4241

21. hydrogenobyrinic acid a c diamide cobalt cobalt ligase ADP forming, EC 6.6.1.2
   ATP + H2O + Hydrogenobyrinate a,c diamide + Co2+ -> ADP + Phosphate + 2 H+ + Cob(II)yrinate a,c diamide  (cytosol)
   Genes: Phyllobacterium_sp._MAG_01__testmultiplegenomes.RAST.CDS.1759

22. precorrin 6Y NADP plus oxidoreductase, EC 1.3.1.54
   Nicotinamide adenine dinucleotide phosphate + Precorrin 6B <-> H+ + Nicotinamide adenine dinucleotide phosphate - reduced + Precorrin 6A  (cytosol)
   Genes: Phyllobacterium_sp._MAG_01__testmultiplegenomes.RAST.CDS.1765 or Phyllobacterium_sp._MAG_01__testmultiplegenomes.RAST.CDS.4246

23. ATP cobIyrinic acid a c diamide Cobeta adenosyltransferase, EC 2.5.1.17
   ATP + H+ + Cob(I)yrinate a,c diamide -> Inorganic triphosphate + Adenosyl cobyrinate diamide  (cytosol)
   Genes: Phyllobacterium_sp._MAG_01__testmultiplegenomes.RAST.CDS.2551 or Phyllobacterium_sp._MAG_01__testmultiplegenomes.RAST.CDS.1760

24. L threonine O 3 phosphate carboxy lyase, EC 4.1.1.81
   H+ + L-Threonine O-3-phosphate -> CO2 + D-1-Aminopropan-2-ol O-phosphate  (cytosol)
   Genes: Phyllobacterium_sp._MAG_01__testmultiplegenomes.RAST.CDS.1769

25. adenosylcobyric acid R 1 aminopropan 2 yl phosphate ligase, EC 6.3.1.10
   ATP + D-1-Aminopropan-2-ol O-phosphate + Adenosyl-cobyric acid -> ADP + Phosphate + H+ + Adenosyl cobinamide phosphate  (cytosol)
   Genes: Phyllobacterium_sp._MAG_01__testmultiplegenomes.RAST.CDS.1770

26. R05222, EC 2.7.7.62
   GTP + Adenosyl cobinamide phosphate -> H+ + Diphosphate + Adenosine-GDP-cobinamide  (cytosol)
   Genes: unknown gene

27. ATP cobinamide Cobeta adenosyltransferase, EC 2.5.1.17
   ATP + H+ + Cobinamide -> Inorganic triphosphate + Adenosyl cobinamide  (cytosol)
   Genes: Phyllobacterium_sp._MAG_01__testmultiplegenomes.RAST.CDS.2551 or Phyllobacterium_sp._MAG_01__testmultiplegenomes.RAST.CDS.1760 or Phyllobacterium_sp._MAG_01__testmultiplegenomes.RAST.CDS.1760

28. R06558, EC 2.7.1.156
   GTP + Adenosyl cobinamide -> H+ + GDP + Adenosyl cobinamide phosphate  (cytosol)
   Genes: unknown gene

29. adenosylcobyric acid R 1 aminopropan 2 ol ligase ADP forming, EC 6.3.1.10
   ATP + Adenosyl-cobyric acid + 1-Aminopropan-2-ol -> ADP + Phosphate + H+ + Adenosyl cobinamide  (cytosol)
   Genes: Phyllobacterium_sp._MAG_01__testmultiplegenomes.RAST.CDS.1770

30. cobalt precorrin 5A acylhydrolase, EC 3.7.1.12
   H2O + Cobalt-precorrin 5 <-> Acetaldehyde + copre5b  (cytosol)
   Genes: Phyllobacterium_sp._MAG_01__testmultiplegenomes.RAST.CDS.1763

Subsystem: Porphyrin and chlorophyll metabolism